Alternate Carbon and Nitrogen source, Amines and Polyamines Metabolism in an organism or community that the file does not name
Subsystem of SRR9206407.asm1 (Gibbons-Lab/2021_microbiome_course_data), a genome-scale metabolic model of an organism or community that the file does not name. It holds 6 reactions and 1 gene.
The model file names no subsystems; reactions are grouped by the subsystem or pathway that their identifiers have in BiGG, VMH, KEGG or MetaCyc, so a group may be only a fragment of its pathway.

1. Betaine-aldehyde dehydrogenase, EC 1.2.1.8
   Betaine aldehyde + H2O + NADP+ → Glycine betaine + 2 H+ + NADPH  (cytosol)

2. CHOLINE-SULFATASE-RXN, EC 3.1.6.6
   Choline sulfate + H2O → Choline + H+ + Sulfate  (cytosol)
   Genes: k141_24_118

3. Carnitine 3 dehydrogenase
   L-Carnitine + NAD+ → 3 dehydrocarnitine + H+ + NADH  (cytosol)

4. 3 oxoacid CoA transferase  Succinyl CoA dehydrocarnitine
   3 dehydrocarnitine + Succinyl-CoA → 3 dehydrocarnitine coenzyme A + Succinate  (cytosol)

5. Glycine betaine CoA C acetyltransferase
   CoA + 3 dehydrocarnitine coenzyme A ⇌ Acetyl-CoA + Glycine betaine coenzyme A  (cytosol)

6. Glycine betaine CoA thioesterase
   Glycine betaine coenzyme A + H2O → CoA + Glycine betaine + H+  (cytosol)